One subsystem of AGORA 1.03 Lautropia mirabilis ATCC 51599, a genome-scale metabolic model of Lautropia mirabilis ATCC 51599: 30 reactions and 15 genes.

1. 3-deoxy-D-manno-octulosonic-acid 8-phosphate synthease, reversible
   D-Arabinose 5-phosphate + H2O + Phosphoenolpyruvate ⇌ 3-Deoxy-D-manno-octulosonate 8-phosphate + phosphate  (cytosol)
   Genes: g.3587.peg.1143

2. 3-deoxy-manno-octulosonate-8-phosphatase, EC 3.1.3.45
   H2O + 3-Deoxy-D-manno-octulosonate 8-phosphate → 3-Deoxy-D-manno-2-octulosonate + phosphate  (cytosol)
   Genes: g.3587.peg.65

3. 3-deoxy-manno-octulosonate cytidylyltransferase, EC 2.7.7.38
   CTP + 3-Deoxy-D-manno-2-octulosonate → CMP-3-deoxy-D-manno-octulosonate + Diphosphate  (cytosol)
   Genes: g.3587.peg.1129 or (g.3587.peg.662 or g.3587.peg.1390)

4. 3-deoxy-D-manno-octulosonic acid transferase
   CMP-3-deoxy-D-manno-octulosonate + KDO-lipid IV(A) ⇌ CMP + H+ + KDO(2)-lipid IV(A)  (cytosol)
   Genes: g.3587.peg.2475

5. Endotoxin Synthesis (lauroyl transferase), EC 2.3.1.241
   Dodecanoyl-ACP (n-C12:0ACP) + KDO(2)-lipid IV(A) → acyl carrier protein + KDO(2)-lipid IV(A) with laurate  (cytosol)
   Genes: g.3587.peg.100 or g.3587.peg.213

6. Endotoxin Synthesis (myristoyl transferase), EC 2.3.1.243
   KDO(2)-lipid IV(A) with laurate + Myristoyl-ACP (n-C14:0ACP) → acyl carrier protein + KDO(2)-lipid (A)  (cytosol)
   Genes: unknown gene

7. heptosyltransferase I (LPS core synthesis), EC 2.4
   ADP-L-glycero-D-manno-heptose + KDO(2)-lipid (A) → ADP + H+ + heptosyl-kdo2-lipidA  (cytosol)
   Genes: g.3587.peg.2305

8. heptosyltransferase II (LPS core synthesis), EC 2
   ADP-L-glycero-D-manno-heptose + heptosyl-kdo2-lipidA → ADP + H+ + heptosyl-heptosyl-kdo2-lipidA  (cytosol)
   Genes: unknown gene

9. LPS heptose kinase I (LPS core synthesis)
   ATP + heptosyl-heptosyl-kdo2-lipidA → ADP + H+ + phospho-heptosyl-heptosyl-kdo2-lipidA  (cytosol)
   Genes: unknown gene

10. heptosyltransferase III (LPS core synthesis)
   ADP-L-glycero-D-manno-heptose + phospho-heptosyl-heptosyl-kdo2-lipidA → ADP + H+ + heptosyl-phospho-heptosyl-heptosyl-kdo2-lipidA  (cytosol)
   Genes: unknown gene

11. LPS heptose kinase II (LPS core synthesis)
   ATP + heptosyl-phospho-heptosyl-heptosyl-kdo2-lipidA → ADP + H+ + phospho-heptosyl-phospho-heptosyl-heptosyl-kdo2-lipidA  (cytosol)
   Genes: unknown gene

12. 3-deoxy-D-manno-octulosonic acid transferase III (LPS core biosynthesis)
   CMP-3-deoxy-D-manno-octulosonate + phospho-heptosyl-phospho-heptosyl-heptosyl-kdo2-lipidA → CMP + H+ + kdo-phospho-heptosyl-phospho-heptosyl-heptosyl-kdo2-lipidA  (cytosol)
   Genes: unknown gene

13. rhamnosyltransferase I (LPS core biosynthesis)
   dTDP-L-rhamnose + kdo-phospho-heptosyl-phospho-heptosyl-heptosyl-kdo2-lipidA → dTDP + H+ + inner core oligosaccharide lipid A (E coli)  (cytosol)
   Genes: unknown gene

14. glucosyltransferase I (LPS core synthesis)
   inner core oligosaccharide lipid A (E coli) + UDPglucose → glucosyl-inner core oligosaccharide lipid A + H+ + UDP  (cytosol)
   Genes: unknown gene

15. galactosyltransferase I (LPS core synthesis)
   glucosyl-inner core oligosaccharide lipid A + UDPglucose → galactosyl-glucosyl-inner core oligosaccharide lipid A + H+ + UDP  (cytosol)
   Genes: unknown gene

16. glucosyltransferase II (LPS core synthesis)
   galactosyl-glucosyl-inner core oligosaccharide lipid A + UDPglucose → glucosyl-galactosyl-glucosyl-inner core oligosaccharide lipid A + H+ + UDP  (cytosol)
   Genes: unknown gene

17. glucosyltransferase III (LPS core synthesis)
   glucosyl-galactosyl-glucosyl-inner core oligosaccharide lipid A + UDPglucose → glucosyl-glucosyl-galactosyl-glucosyl-inner core oligosaccharide lipid A + H+ + UDP  (cytosol)
   Genes: unknown gene

18. heptosyltransferase IV (LPS core synthesis), EC 2.4.1.56
   ADP-L-glycero-D-manno-heptose + glucosyl-glucosyl-galactosyl-glucosyl-inner core oligosaccharide lipid A → ADP + core oligosaccharide lipid A + H+  (cytosol)
   Genes: unknown gene

19. 3-deoxy-D-manno-octulosonic acid transferase, EC 2.4.99.12
   CMP-3-deoxy-D-manno-octulosonate + 2,3,23-Tetrakis(beta-hydroxymyristoyl)-D-glucosaminyl-1,6-beta-D-glucosamine 1,4-bisphosphate → CMP + H+ + KDO-lipid IV(A)  (cytosol)
   Genes: g.3587.peg.2475

20. sedoheptulose 7-phosphate isomerase (reversible)
   Sedoheptulose 7-phosphate ⇌ D-Glycero-D-manno-heptose 7-phosphate  (cytosol)
   Genes: unknown gene

21. D-glycero-D-manno-heptose 7-phosphate kinase
   ATP + D-Glycero-D-manno-heptose 7-phosphate → ADP + D-Glycero-D-manno-heptose 1,7-bisphosphate + H+  (cytosol)
   Genes: unknown gene

22. D-glycero-D-manno-heptose 1,7-bisphosphate phosphatase
   D-Glycero-D-manno-heptose 1,7-bisphosphate + H2O → D-Glycero-D-manno-heptose 1-phosphate + phosphate  (cytosol)
   Genes: unknown gene

23. D-glycero-D-manno-hepose 1-phosphate adenyltransferase, EC 2.7.7.70
   ATP + D-Glycero-D-manno-heptose 1-phosphate + H+ → ADP-D-glycero-D-manno-heptose + Diphosphate  (cytosol)
   Genes: unknown gene

24. ADP-D-glycero-D-manno-heptose epimerase, EC 5.1.3.20
   ADP-D-glycero-D-manno-heptose → ADP-L-glycero-D-manno-heptose  (cytosol)
   Genes: unknown gene

25. dTDP-4-dehydrorhamnose reductase, reversible
   dTDP-4-dehydro-6-deoxy-L-mannose(2-) + H+ + NADPH ⇌ dTDP-L-rhamnose + NADP+  (cytosol)
   Genes: g.3587.peg.2085 or g.3587.peg.2085

26. UDP-3-O-acetylglucosamine deacetylase, EC 3.5.1.108
   H2O + UDP-3-O-(3-hydroxytetradecanoyl)-N-acetylglucosamine → acetate + UDP-3-O-(3-hydroxytetradecanoyl)-D-glucosamine  (cytosol)
   Genes: g.3587.peg.2441

27. UDP-3-O-(3-hydroxymyristoyl)glucosamine acyltransferase, EC 2.3.1.191
   (R)-3-Hydroxytetradecanoyl-[acyl-carrier protein] + UDP-3-O-(3-hydroxytetradecanoyl)-D-glucosamine → acyl carrier protein + H+ + UDP-2,3-bis(3-hydroxytetradecanoyl)glucosamine  (cytosol)
   Genes: g.3587.peg.1034

28. Lipid A disaccaride synthase, EC 2.4.1.182
   2,3-Bis(3-hydroxytetradecanoyl)-beta-D-glucosaminyl 1-phosphate + UDP-2,3-bis(3-hydroxytetradecanoyl)glucosamine → H+ + Lipid A Disaccharide + UDP  (cytosol)
   Genes: g.3587.peg.1942

29. Tetraacyldisaccharide 4kinase, EC 2.7.1.130
   ATP + Lipid A Disaccharide → ADP + H+ + 2,3,23-Tetrakis(beta-hydroxymyristoyl)-D-glucosaminyl-1,6-beta-D-glucosamine 1,4-bisphosphate  (cytosol)
   Genes: g.3587.peg.1505

30. UDP-sugar hydrolase, EC 3.6.1.54
   H2O + UDP-2,3-bis(3-hydroxytetradecanoyl)glucosamine → 2 H+ + 2,3-Bis(3-hydroxytetradecanoyl)-beta-D-glucosaminyl 1-phosphate + UMP  (cytosol)
   Genes: g.3587.peg.2140

Genes: g.3587.peg.2475, g.3587.peg.100, g.3587.peg.213, g.3587.peg.2305, g.3587.peg.1129, g.3587.peg.662, g.3587.peg.1390, g.3587.peg.65, g.3587.peg.1143, g.3587.peg.1942, g.3587.peg.2085, g.3587.peg.1505, g.3587.peg.1034, g.3587.peg.2441, g.3587.peg.2140

Subsystem: Lipopolysaccharide biosynthesis